# O-Antigen repeat unit biosynthesis - Klebsiella pneumoniae KCTC 2242
KEGG pathway kpo00542
Organism: Klebsiella pneumoniae KCTC 2242 (Prokaryotes > Bacteria > Enterobacteria > Klebsiella)
Projected from a reference pathway through KEGG orthologs, so not all of it need apply to this organism.
Only part of this genome's gene assignments is listed here.
Class: Metabolism > Glycan biosynthesis and metabolism

Genes:
  KPN2242_24435: undecaprenyl-phosphate alpha-N-acetylglucosaminyl 1-phosphate transferase [K02851; EC 2.7.8.33, 2.7.8.35]
